NT5004 (franciscozorrilla/melanie_screen_GEMs): Reactions with no subsystem
Organism: an organism or community that the file does not name
20 reactions and 13 genes.

reaction | equation | compartment | EC | gene rule | PMID
ALAD_syn: L-alanine dehydrogenase | H+ + NADH + Ammonium + Pyruvate → L-Alanine + H2O + NAD+ | cytosol | 1.4.1.1 | NZ_CP040530_1_4289 | -
Growth: Biomass reaction | 0.000215957 10-Formyltetrahydrofolate + 0.497466 L-Alanine + 0.000215957 S-Adenosyl-L-methionine + 0.286451 L-Arginine + 0.233442 L-Asparagine + 0.233442 L-Aspartate + 52.4155 ATP + 0.00504062 Calcium + 0.00504062 Chloride + 0.000557809 CoA + 9.68419e-05 Co2+ + 0.129292 CTP + 0.000686609 Cu2+ + 0.0886878 L-Cysteine + 0.0253397 DATP + 0.0261638 DCTP + 0.0261638 DGTP + 0.0253397 DTTP + 0.000215957 FAD + 0.00650293 Fe2+ + 0.00756142 Fe3+ + 0.254849 L-Glutamine + 0.254849 L-Glutamate + 0.59329 Glycine + 0.208303 GTP + 47.0666 H2O + 0.0917461 L-Histidine + 0.281354 L-Isoleucine + 0.189029 Potassium + 0.436303 L-Leucine + 0.332324 L-Lysine + 0.148832 L-Methionine + 0.00840103 Magnesium + 0.000215957 5,10-Methylenetetrahydrofolate + 0.000669178 Mn2+ + 9.68419e-05 Menaquinol 8 + 0.00177318 NAD+ + 0.000432883 NADP+ + 0.179414 L-Phenylalanine + 0.214074 L-Proline + 0.000215957 Pyridoxal 5'-phosphate + 0.000215957 Riboflavin + 0.208977 L-Serine + 0.004201 Sulfate + 0.000215957 5,6,7,8-Tetrahydrofolate + 0.000215957 Thiamine diphosphate + 0.245675 L-Threonine + 0.0550478 L-Tryptophan + 0.133541 L-Tyrosine + 0.0968419 Undecaprenyl-diphospho-N-acetylmuramoyl-(N-acetylglucosamine)-L-ala-D-glu-meso-2,6-diaminopimeloyl-D-ala-D-ala + 0.139553 UTP + 0.409798 L-Valine + 0.000330231 Zinc → 52.2462 ADP + 52.2462 H+ + 52.242 Phosphate + 0.749462 Diphosphate | cytosol | - | - | -
ALCD3: Alcohol dehydrogenase (propanol) | NAD+ + 1-Propanol ⇌ H+ + NADH + Propanal | cytosol | 1.1.1.202 | - | -
ASR2: Arsenate reductase (thioredoxin) | Arsenate + Reduced thioredoxin → Arsenite + H2O + Oxidized thioredoxin | cytosol | 1.20.4.4 | NZ_CP040530_1_2825 | -
FLDO: NAD(P)H-flavin oxidoreductase | Reduced FMN + NADP+ → FMN + H+ + NADPH | cytosol | 1.5.1.39 | NZ_CP040530_1_3224 | -
FLDR: Flavodoxin reductase (NADPH) | H+ + NADPH + Flavodoxin (oxidized) - obsolete → NADP+ + Flavodoxin (reduced) - obsolete | cytosol | 1.19.1.1, 1.19.1. | NZ_CP040530_1_3224 or NZ_CP040530_1_844 | -
GTHPe_1: Glutathione peroxidase | Oxidized glutathione + 2 H2O ⇌ 2 Reduced glutathione + Hydrogen peroxide | extracellular space | - | NZ_CP040530_1_1865 | -
ICH: IMP cyclohydrolase | 5-Formamido-1-(5-phospho-D-ribosyl)imidazole-4-carboxamide → H2O + IMP | cytosol | 3.5.4.10 | NZ_CP040530_1_1707 | -
KARA1i: Acetohydroxy acid isomeroreductase | (S)-2-Acetolactate + H+ + NADPH → (R)-2,3-Dihydroxy-3-methylbutanoate + NADP+ | cytosol | 1.1.1.86 | - | -
KAT5: 3-ketoacyl-CoA thiolase | 3-Oxododecanoyl-CoA + CoA → Acetyl-CoA + Decanoyl-CoA (n-C10:0CoA) | cytosol | 2.3.1.9 | - | -
POR_2: Pyruvate synthase | CoA + Pyruvate + Ferredoxin (oxidized form 4:2) ⇌ Acetyl-CoA + CO2 + H+ + Ferredoxin (reduced form 4:2) | cytosol | - | NZ_CP040530_1_4487 | -
FRNDPR2r_1: Ferredoxin : nadp reductase | H+ + NADH + 2 NADP+ + Ferredoxin (reduced form 4:2) → NAD+ + 2 NADPH + Ferredoxin (oxidized form 4:2) | cytosol | - | NZ_CP040530_1_2217 | -
NIT1b_1: Nitrogenase | 16 ATP + 16 H2O + 4 Ferredoxin (reduced form 4:2) + Nitrogen → 16 ADP + 6 H+ + H2 + 2 Ammonium + 16 Phosphate + 4 Ferredoxin (oxidized form 4:2) | cytosol | - | NZ_CP040530_1_1899 | -
NCTPPRT: Nicotinate phosphoribosyltransferase | Nicotinate D-ribonucleotide + Diphosphate ⇌ H+ + Nicotinate + 5-Phospho-alpha-D-ribose 1-diphosphate | cytosol | - | - | -
PGAMTi: Phosphoglucosamine mutase | D-Glucosamine 6-phosphate → D-Glucosamine 1-phosphate | cytosol | 5.4.2.10 | - | -
PGK_1: Phosphoglycerate kinase | 3-Phospho-D-glyceroyl phosphate + ADP ⇌ 3-Phospho-D-glycerate + ATP | cytosol | - | NZ_CP040530_1_4410 | -
PGM_1: Phosphoglycerate mutase | 3-Phospho-D-glycerate ⇌ D-Glycerate 2-phosphate | cytosol | 5.4.2.12 | NZ_CP040530_1_1304 | -
XYLI2i: Xylose isomerase | D-Fructose → D-Glucose | cytosol | 5.3.1.5 | NZ_CP040530_1_3512 | -
CYSTAi: Cysteine transaminase irreversible | L-Glutamate + Mercaptopyruvate → 2-Oxoglutarate + L-Cysteine | cytosol | 2.6.1.3 | - | -
DAPNH4T: LL-diaminopimelate aminotransferase | LL-2,6-Diaminoheptanedioate + 2-Oxoglutarate → L-Glutamate + H+ + H2O + 2,3,4,5-Tetrahydrodipicolinate | cytosol | 2.6.1.83 | NZ_CP040530_1_3253 | -

Genes: NZ_CP040530_1_4289, NZ_CP040530_1_2825, NZ_CP040530_1_3253, NZ_CP040530_1_3224, NZ_CP040530_1_844, NZ_CP040530_1_2217, NZ_CP040530_1_1865, NZ_CP040530_1_1707, NZ_CP040530_1_1899, NZ_CP040530_1_4410, NZ_CP040530_1_1304, NZ_CP040530_1_4487, NZ_CP040530_1_3512